One subsystem of B_producta (DriesClose/Validation-PaRMMoSaHN), a genome-scale metabolic model of an organism or community that the file does not name: 43 reactions and 7 genes.

1. Succinyl-CoA:acetyl-CoA C-acyltransferase, EC 2.3.1.9, 2.3.1.16
   CoA + 3-Oxoadipyl-CoA → Acetyl-CoA + Succinyl-CoA  (cytosol)
   Genes: OCPOBL_18985

2. (S)-3-Hydroxybutanoyl-CoA:NAD+ oxidoreductase, EC 1.1.1.35
   NAD + (S)-3-Hydroxybutyryl-CoA ⇌ H+ + NADH + Acetoacetyl-CoA  (cytosol)
   Genes: OCPOBL_18975

3. Phenylacetate:CoA ligase, EC 6.2.1.30, 6.2.1.21
   ATP + CoA + PACT → PPi + 2 H+ + AMP + Phenylacetyl-CoA  (cytosol)
   Genes: OCPOBL_03290 or OCPOBL_24035

4. 3-Hydroxypropionyl-CoA hydro-lyase, EC 4.2.1.116
   3-Hydroxypropanoyl-CoA ⇌ H2O + Acrylyl-CoA  (cytosol)
   Genes: OCPOBL_18980

5. 3-Hydroxyisopentyl-CoA hydro-lyase, EC 4.2.1.17
   3-Hydroxyisovaleryl-CoA ⇌ H2O + H+ + Dimethylacryloyl-CoA  (cytosol)
   Genes: OCPOBL_18980

6. (S)-3-Hydroxydodecanoyl-CoA hydro-lyase, EC 4.2.1.74
   (S)-3-Hydroxydodecanoyl-CoA ⇌ H2O + (2E)-Dodecenoyl-CoA  (cytosol)
   Genes: OCPOBL_18980

7. (2S,3S)-3-Hydroxy-2-methylbutanoyl-CoA hydro-liase, EC 4.2.1.17
   2-methyl-3-hydroxy-butyryl-CoA ⇌ H2O + Tiglyl-CoA  (cytosol)
   Genes: OCPOBL_18980

8. Enoyl-CoA-hydratase-1, EC 4.2.1.17
   H2O + H+ + Tiglyl-CoA ⇌ 3-Hydroxy-2-methyl-butyryl-CoA  (cytosol)
   Genes: OCPOBL_18980

9. (S)-3-Hydroxyisobutyryl-CoA hydro-lyase, EC 4.2.1.17
   H2O + Methacrylyl-CoA ⇌ (S)-3-Hydroxyisobutyryl-CoA  (cytosol)
   Genes: OCPOBL_18980

10. (S)-3-Hydroxyhexadecanoyl-CoA:NAD+ oxidoreductase, EC 1.1.1.35
   NAD + (S)-3-Hydroxyhexadecanoyl-CoA ⇌ H+ + NADH + 3-Oxopalmitoyl-CoA  (cytosol)
   Genes: OCPOBL_18975

11. (S)-3-Hydroxyhexadecanoyl-CoA hydro-lyase, EC 4.2.1.74
   (S)-3-Hydroxyhexadecanoyl-CoA ⇌ H2O + (2E)-Hexadecenoyl-CoA  (cytosol)
   Genes: OCPOBL_18980

12. (S)-3-Hydroxydodecanoyl-CoA:NAD+ oxidoreductase, EC 1.1.1.35
   NAD + (S)-3-Hydroxydodecanoyl-CoA ⇌ H+ + NADH + 3-Oxododecanoyl-CoA  (cytosol)
   Genes: OCPOBL_18975

13. (S)-Hydroxydecanoyl-CoA:NAD+ oxidoreductase, EC 1.1.1.35
   NAD + (S)-Hydroxydecanoyl-CoA ⇌ H+ + NADH + 3-Oxodecanoyl-CoA  (cytosol)
   Genes: OCPOBL_18975

14. (S)-Hydroxydecanoyl-CoA hydro-lyase, EC 4.2.1.74
   (S)-Hydroxydecanoyl-CoA ⇌ H2O + (2E)-Decenoyl-CoA  (cytosol)
   Genes: OCPOBL_18980

15. (S)-Hydroxyoctanoyl-CoA:NAD+ oxidoreductase, EC 1.1.1.35
   NAD + (S)-Hydroxyoctanoyl-CoA ⇌ H+ + NADH + 3-Oxooctanoyl-CoA  (cytosol)
   Genes: OCPOBL_18975

16. (S)-Hydroxyoctanoyl-CoA hydro-lyase, EC 4.2.1.74
   (S)-Hydroxyoctanoyl-CoA ⇌ H2O + (2E)-Octenoyl-CoA  (cytosol)
   Genes: OCPOBL_18980

17. (S)-Hydroxyhexanoyl-CoA:NAD+ oxidoreductase, EC 1.1.1.35
   NAD + (S)-Hydroxyhexanoyl-CoA ⇌ H+ + NADH + 3-Oxohexanoyl-CoA  (cytosol)
   Genes: OCPOBL_18975

18. (S)-Hydroxyhexanoyl-CoA hydro-lyase, EC 4.2.1.74
   (S)-Hydroxyhexanoyl-CoA ⇌ H2O + (2E)-Hexenoyl-CoA  (cytosol)
   Genes: OCPOBL_18980

19. 3alpha,7alpha,24-trihydroxy-5beta-cholestanoyl-CoA:NAD+ oxidoreductase, EC 1.1.1.35
   NAD + 3alpha,7alpha,24-Trihydroxy-5beta-cholestanoyl-CoA ⇌ H+ + NADH + 3alpha,7alpha-Dihydroxy-5beta-24-oxocholestanoyl-CoA  (cytosol)
   Genes: OCPOBL_18975

20. 3alpha,7alpha,12alpha,24-tetrahydroxy-5beta-cholestanoyl-CoA:NAD+ oxidoreductase, EC 1.1.1.35
   NAD + 3alpha,7alpha,12alpha,24-Tetrahydroxy-5beta-cholestanoyl-CoA ⇌ H+ + NADH + 3alpha,7alpha,12alpha-Trihydroxy-5beta-24-oxocholestanoyl-CoA  (cytosol)
   Genes: OCPOBL_18975

21. 3alpha,7alpha,12alpha,24-tetrahydroxy-5beta-cholestanoyl-CoA:NAD+ oxidoreductase, EC 1.1.1.35
   NAD + (24R,25R)-3alpha,7alpha,12alpha,24-Tetrahydroxy-5beta-cholestan-26- oyl-CoA ⇌ H+ + NADH + 3alpha,7alpha,12alpha-Trihydroxy-5beta-24-oxocholestanoyl-CoA  (cytosol)
   Genes: OCPOBL_18975

22. (3S)-3-Hydroxyacyl-CoA:NAD+ oxidoreductase, EC 1.1.1.35
   NAD + (Hydroxymethylphenyl)succinyl-CoA ⇌ H+ + NADH + Benzoylsuccinyl-CoA  (cytosol)
   Genes: OCPOBL_18975

23. cis-2-Methyl-5-isopropylhexa-2,5-dienoyl-CoA hydro-lyase, EC 4.2.1.17
   H2O + cis-2-Methyl-5-isopropylhexa-2,5-dienoyl-CoA ⇌ 3-Hydroxy-2,6-dimethyl-5-methylene-heptanoyl-CoA  (cytosol)
   Genes: OCPOBL_18980

24. trans-2-Methyl-5-isopropylhexa-2,5-dienoyl-CoA hydro-lyase, EC 4.2.1.17
   H2O + trans-2-Methyl-5-isopropylhexa-2,5-dienoyl-CoA ⇌ 3-Hydroxy-2,6-dimethyl-5-methylene-heptanoyl-CoA  (cytosol)
   Genes: OCPOBL_18980

25. (S)-3-hydroxyacyl-CoA:NAD+ oxidoreductase, EC 1.1.1.35
   H+ + NADH + 3-Oxoadipyl-CoA → NAD + (3S)-3-Hydroxyadipyl-CoA  (cytosol)
   Genes: OCPOBL_18975

26. (3S)-3-hydroxyacyl-CoA hydro-lyase, EC 4.2.1.17
   H2O + 5-Carboxy-2-pentenoyl-CoA ⇌ H+ + (3S)-3-Hydroxyadipyl-CoA  (cytosol)
   Genes: OCPOBL_18980

27. (3S)-3-Hydroxyacyl-CoA:NAD+ oxidoreductase, EC 1.1.1.35
   NAD + (S)-3-Hydroxyacyl-CoA ⇌ H+ + NADH + 3-Oxoacyl-CoA  (cytosol)
   Genes: OCPOBL_18975

28. (3S)-3-Hydroxyacyl-CoA hydro-lyase, EC 4.2.1.74
   (S)-3-Hydroxyacyl-CoA ⇌ H2O + trans-2-Enoyl-CoA  (cytosol)
   Genes: OCPOBL_18980

29. (3R)-3-Hydroxyacyl-CoA hydro-lyase, EC 4.2.1.17
   (R)-3-Hydroxyacyl-CoA ⇌ H2O + cis-2,3-Dehydroacyl-CoA  (cytosol)
   Genes: OCPOBL_18980

30. (S)-3-Hydroxytetradecanoyl-CoA:NAD+ oxidoreductase, EC 1.1.1.35
   H+ + NADH + 3-Oxotetradecanoyl-CoA → NAD + (S)-3-Hydroxytetradecanoyl-CoA  (cytosol)
   Genes: OCPOBL_18975

31. (S)-3-Hydroxytetradecanoyl-CoA hydro-lyase, EC 4.2.1.74
   (S)-3-Hydroxytetradecanoyl-CoA ⇌ H2O + (2E)-Tetradecenoyl-CoA  (cytosol)
   Genes: OCPOBL_18980

32. rxn07679, EC 4.2.1.74
   3-Hydroxy-OPC8-CoA ⇌ H2O + trans-2-Enoyl-OPC8-CoA  (cytosol)
   Genes: OCPOBL_18980

33. rxn07680, EC 1.1.1.35
   NAD + 3-Hydroxy-OPC8-CoA ⇌ H+ + NADH + 3-Oxo-OPC8-CoA  (cytosol)
   Genes: OCPOBL_18975

34. rxn07683, EC 4.2.1.74
   3-Hydroxy-OPC6-CoA ⇌ H2O + trans-2-Enoyl-OPC6-CoA  (cytosol)
   Genes: OCPOBL_18980

35. rxn07684, EC 1.1.1.35
   NAD + 3-Hydroxy-OPC6-CoA ⇌ H+ + NADH + 3-Oxo-OPC6-CoA  (cytosol)
   Genes: OCPOBL_18975

36. rxn07687, EC 4.2.1.74
   3-Hydroxy-OPC4-CoA ⇌ H2O + trans-2-Enoyl-OPC4-CoA  (cytosol)
   Genes: OCPOBL_18980

37. rxn07688, EC 1.1.1.35
   NAD + 3-Hydroxy-OPC4-CoA ⇌ H+ + NADH + 3-Oxo-OPC4-CoA  (cytosol)
   Genes: OCPOBL_18975

38. 3-hydroxy-5-methylhex-4-enoyl-CoA hydro-lyase, EC 4.2.1.17
   H2O + (2E)-5-Methylhexa-2,4-dienoyl-CoA ⇌ 3-Hydroxy-5-methylhex-4-enoyl-CoA  (cytosol)
   Genes: OCPOBL_18980

39. 3-hydroxy-5-methylhex-4-enoyl-CoA:NAD+ oxidoreductase, EC 1.1.1.35
   NAD + 3-Hydroxy-5-methylhex-4-enoyl-CoA ⇌ H+ + NADH + 5-Methyl-3-oxo-4-hexenoyl-CoA  (cytosol)
   Genes: OCPOBL_18975

40. 3-hydroxyacyl-CoA dehydratase (3-hydroxyoctadecanoyl-CoA), EC 4.2.1.17
   (S)-3-Hydroxyoctadecanoyl-CoA ⇌ H2O + (2E)-Octadecenoyl-CoA  (cytosol)
   Genes: OCPOBL_18980

41. 3-hydroxyacyl-CoA dehydrogenase (3-oxooctadecanoyl-CoA), EC 1.1.1.35
   NAD + (S)-3-Hydroxyoctadecanoyl-CoA → H+ + NADH + 3-Oxostearoyl-CoA  (cytosol)
   Genes: OCPOBL_18975

42. Enoyl-CoA hydratase, EC 4.2.1.17
   H2O + H+ + Methacrylyl-CoA ⇌ 3-Hydroxyisobutyryl-CoA  (cytosol)
   Genes: OCPOBL_18980

43. 3-Hydroxy-2-methylpropanoate:NAD+ oxidoreductase, EC 1.1.1.35
   NAD + (2R)-3-hydroxy-2-methylpropanoate ⇌ H+ + NADH + (2S)-2-methyl-3-oxopropanoate  (cytosol)
   Genes: OCPOBL_06065 or OCPOBL_13295 or OCPOBL_18975

Subsystem: phenylacetate degradation I (aerobic)